Cell wall biosynthesis in Subdoligranulum variabile DSM 15176
Subsystem of Subdoligranulum_variabile_DSM_15176_kbase_refined (hzauzqy/Exogenous-Nutrients), a genome-scale metabolic model of Subdoligranulum variabile DSM 15176. It holds 43 reactions and 25 genes.

- N-Acetyl-D-glucosamine(anhydrous)N-Acetylmuramyl-tripeptide + H2O → L-alanine-D-glutamate-meso-2,6-diaminoheptanedioate + N-Acetyl-D-glucosamine(anhydrous)N-Acetylmuramic acid in the cytosol. N-Acetyl-D-glucosamine(anhydrous)N-Acetylmuramyl-tripeptide amidase, encoded by Subdoligranulum_variabile_DSM_15176.fna_assembly.RAST.CDS.796.
- 1,6-anhydrous-N-Acetylmuramyl-tripeptide + H2O → L-alanine-D-glutamate-meso-2,6-diaminoheptanedioate + 1,6-anhydrous-N-Acetylmuramate in the cytosol. anhydrous-N-Acetylmuramyl-tripeptide amidase, encoded by Subdoligranulum_variabile_DSM_15176.fna_assembly.RAST.CDS.796.
- 1,6-anhydrous-N-Acetylmuramyl-tetrapeptide + H2O → L-alanine-D-glutamate-meso-2,6-diaminoheptanedioate-D-alanine + 1,6-anhydrous-N-Acetylmuramate in the cytosol. anhydrous-N-Acetylmuramyl-tetrapeptide amidase, encoded by Subdoligranulum_variabile_DSM_15176.fna_assembly.RAST.CDS.796.
- N-Acetyl-beta-D-mannosaminyl-1,4-N-acetyl-D- glucosaminyldiphosphoundecaprenol + 45 CDPglycerol ⇌ 45 CMP + 45 H+ + Prenol-45n teichoic acid in the cytosol. CDP-glycerol polyglycerophosphate glycerophosphotransferase, no gene assigned.
- 45 D-alanine + 45 ATP + Prenol-45n teichoic acid → 45 AMP + 45 H2O + 45 Diphosphate + Prenol-45n teichoic acid-alanine substituted in the cytosol. D-alanine-polyphosphoribitol ligase, no gene assigned.
- Peptidoglycan polymer (n-1 subunits) + Prenol-45n teichoic acid-alanine substituted ⇌ glycerol teichoic acid (n=45), linked, D-ala substituted + Undecaprenyl phosphate in the cytosol. Teichoic acid D-alanine substituted export, encoded by Subdoligranulum_variabile_DSM_15176.fna_assembly.RAST.CDS.2807 or Subdoligranulum_variabile_DSM_15176.fna_assembly.RAST.CDS.2881 or Subdoligranulum_variabile_DSM_15176.fna_assembly.RAST.CDS.1230.
- UDP-N-acetyl-alpha-D-glucosamine(2-) + Undecaprenyl phosphate → UMP + Undecaprenyl diphospho N-acetyl-glucosamine in the cytosol. UDP-N-acetylglucosamine:undecaprenylphosphate N-acetylglucosamine -1-phosphate transferase, no gene assigned.
- H2O + 30 UDP-N-acetyl-D-galactosamine(2-) + 30 UDPglucose ⇌ minor teichoic acid (acetylgalactosamine glucose phosphate, n=30) + 30 UDP + 30 UMP in the cytosol. Minor teichoic acid synthesis (n=30), no gene assigned.
- UDP-N-acetylmuramoyl-L-alanyl-gamma-D-glutamyl-L-lysyl-D-alanyl-D-alanine + Undecaprenyl phosphate → Undecaprenyl-diphospho-N-acetylmuramoyl-L-alanyl-gamma-D-glutamyl-L-lysyl-D-alanyl-D-alanine + UMP in the cytosol. phospho-N-acetylmuramoyl-pentapeptide-transferase (gamma-glutamate) (EC 2.7.8.13), encoded by Subdoligranulum_variabile_DSM_15176.fna_assembly.RAST.CDS.2361.
- Undecaprenyl-diphospho-N-acetylmuramoyl-L-alanyl-gamma-D-glutamyl-L-lysyl-D-alanyl-D-alanine + UDP-N-acetyl-alpha-D-glucosamine(2-) → H+ + Undecaprenyl-diphospho-N-acetylmuramoyl-(N-acetylglucosamine)-L-alanyl-gamma-D-glutamyl-L-lysyl-D-alanyl-D-alanine + UDP in the cytosol. UDP-N-acetylglucosamine-N-acetylmuramyl-(pentapeptide)pyrophosphoryl-undecaprenol N-acetylglucosamine transferase (EC 2.4.1.227), encoded by Subdoligranulum_variabile_DSM_15176.fna_assembly.RAST.CDS.2359.
- ATP + Ammonium + Undecaprenyl-diphospho-N-acetylmuramoyl-(N-acetylglucosamine)-L-alanyl-gamma-D-glutamyl-L-lysyl-D-alanyl-D-alanine → ADP + H+ + phosphate + Undecaprenyl-diphospho-N-acetylmuramoyl-(N-acetylglucosamine)-L-alanyl-D-isoglutaminyl-L-lysyl-D-alanyl-D-alanine in the cytosol. glutamine synthetase (uaaGgla) (EC 6.3.1.2, 6.3.5.-), encoded by Subdoligranulum_variabile_DSM_15176.fna_assembly.RAST.CDS.807.
- Undecaprenyl phosphate + UDP-N-acetylmuramoyl-L-alanyl-D-glutamyl-meso-2,6-diaminopimeloyl-D-alanyl-D-alanine → Undecaprenyl-diphospho-N-acetylmuramoyl-L-alanyl-D-glutamyl-meso-2,6-diaminopimeloyl-D-alanyl-D-alanine + UMP in the cytosol. phospho-N-acetylmuramoyl-pentapeptide-transferase (meso-2,6-diaminopimelate) (EC 2.7.8.13), encoded by Subdoligranulum_variabile_DSM_15176.fna_assembly.RAST.CDS.2361.
- UDP-N-acetyl-alpha-D-glucosamine(2-) + Undecaprenyl-diphospho-N-acetylmuramoyl-L-alanyl-D-glutamyl-meso-2,6-diaminopimeloyl-D-alanyl-D-alanine → H+ + Undecaprenyl-diphospho-N-acetylmuramoyl-(N-acetylglucosamine)-L-ala-D-glu-meso-2,6-diaminopimeloyl-D-ala-D-ala + UDP in the cytosol. UDP-N-acetylglucosamine-N-acetylmuramyl-(pentapeptide)pyrophosphoryl-undecaprenol N-acetylglucosamine transferase (EC 2.4.1.227), encoded by Subdoligranulum_variabile_DSM_15176.fna_assembly.RAST.CDS.2359.
- ATP + Ammonium + Undecaprenyl-diphospho-N-acetylmuramoyl-(N-acetylglucosamine)-L-ala-D-glu-meso-2,6-diaminopimeloyl-D-ala-D-ala → ADP + H+ + phosphate + Undecaprenyl-diphospho-N-acetylmuramoyl-(N-acetylglucosamine)-L-alanyl-D-glutaminyl-meso-2,6-diaminopimeloyl-D-alanyl-D-alanine in the cytosol. glutamine synthetase (uaagmda) (EC 6.3.1.2), encoded by Subdoligranulum_variabile_DSM_15176.fna_assembly.RAST.CDS.807.
- Peptidoglycan polymer (n-1 subunits) + H+ + Undecaprenyl-diphospho-N-acetylmuramoyl-(N-acetylglucosamine)-L-ala-D-glu-meso-2,6-diaminopimeloyl-D-ala-D-ala → Peptidoglycan polymer (n subunits) + CO2 + Undecaprenyl diphosphate in the cytosol. Peptidoglycan subunit synthesis, encoded by Subdoligranulum_variabile_DSM_15176.fna_assembly.RAST.CDS.1314 or Subdoligranulum_variabile_DSM_15176.fna_assembly.RAST.CDS.2450.
- H2O + Undecaprenyl diphosphate → H+ + phosphate + Undecaprenyl phosphate in the cytosol. undecaprenyl-diphosphatase, encoded by Subdoligranulum_variabile_DSM_15176.fna_assembly.RAST.CDS.206.
- Peptidoglycan polymer (n-1 subunits) + Prenol-45n teichoic acid-glucose substituted ⇌ glycerol teichoic acid (n=45), linked, glucose substituted + Undecaprenyl phosphate in the cytosol. Teichoic acid glucose substituted export, encoded by Subdoligranulum_variabile_DSM_15176.fna_assembly.RAST.CDS.1230 or Subdoligranulum_variabile_DSM_15176.fna_assembly.RAST.CDS.2807 or Subdoligranulum_variabile_DSM_15176.fna_assembly.RAST.CDS.2881.
- Peptidoglycan polymer (n-1 subunits) + Prenol-45n teichoic acid ⇌ glycerol teichoic acid (n=45), linked, unsubstituted + Undecaprenyl phosphate in the cytosol. Teichoic acid unsubstituted export, encoded by Subdoligranulum_variabile_DSM_15176.fna_assembly.RAST.CDS.2881 or Subdoligranulum_variabile_DSM_15176.fna_assembly.RAST.CDS.2807 or Subdoligranulum_variabile_DSM_15176.fna_assembly.RAST.CDS.1230.
- Prenol-45n teichoic acid + 45 UDPglucose ⇌ 45 H+ + Prenol-45n teichoic acid-glucose substituted + 45 UDP in the cytosol. Polyglycerol-phosphate alpha-glucosyltransferase, no gene assigned.
- Acetyl-CoA + D-Glucosamine 1-phosphate → N-Acetyl-D-glucosamine 1-phosphate + CoA + H+ in the cytosol. glucosamine-1-phosphate N-acetyltransferase (EC 2.3.1.157, 2.3.1.4), encoded by Subdoligranulum_variabile_DSM_15176.fna_assembly.RAST.CDS.2517 and Subdoligranulum_variabile_DSM_15176.fna_assembly.RAST.CDS.2517.
- ATP + Ammonium + Undecaprenyl-diphospho-N-acetylmuramoyl-(N-acetylglucosamine)-L-alanyl-D-glutamyl-L-lysyl-D-alanyl-D-alanine → ADP + H+ + phosphate + Undecaprenyl-diphospho-N-acetylmuramoyl-(N-acetylglucosamine)-L-alanyl-D-glutaminyl-L-lysyl-D-alanyl-D-alanine in the cytosol. glutamine synthetase (uaaAgld) (EC 6.3.1.2), encoded by Subdoligranulum_variabile_DSM_15176.fna_assembly.RAST.CDS.807.
- Glycerol 3-phosphate + fa6coa,Iso-C16:0 CoA Isohexadecanoyl-CoA ⇌ 1-hexadecanoyl-sn-glycerol 3-phosphate + CoA in the cytosol. Hexadecanoyl(palmitoyl)-glycerol-3-phosphate O-acyltransferase, encoded by Subdoligranulum_variabile_DSM_15176.fna_assembly.RAST.CDS.2177.
- H2O + two disacharide linked murein units, pentapeptide crosslinked tetrapeptide (A2pm->D-ala) (middle of chain) ⇌ D-alanine + two disacharide linked murein units, tetrapeptide corsslinked tetrapeptide (A2pm->D-ala) (middle of chain) in the cytosol. murein D,D-carboxypeptidase (murein5px4p) (periplasm), encoded by Subdoligranulum_variabile_DSM_15176.fna_assembly.RAST.CDS.2062 or Subdoligranulum_variabile_DSM_15176.fna_assembly.RAST.CDS.2184.
- H2O + two linked disacharide pentapeptide and tetrapeptide murein units (uncrosslinked, middle of chain) ⇌ D-alanine + two linked disacharide tetrapeptide murein units (uncrosslinked, middle of chain) in the cytosol. murein D,D-carboxypeptidase (murein5p4p) (periplasm), encoded by Subdoligranulum_variabile_DSM_15176.fna_assembly.RAST.CDS.2184 or Subdoligranulum_variabile_DSM_15176.fna_assembly.RAST.CDS.2062.
- 24 D-alanine + 24 ATP + Stearoyllipoteichoic acid (n=24), linked, unsubstituted → 24 AMP + 24 H2O + 24 Diphosphate + Stearoyllipoteichoic acid (n=24), linked, D-alanine substituted in the cytosol. Stearoyl-lipoteichoic acid synthesis n=24 unlinked D-alanine substituted, no gene assigned.
- H2O + three disacharide linked murein units (tetrapeptide crosslinked tetrapeptide (A2pm->D-ala) & tetrapeptide corsslinked tetrapepti... <Preview truncated at 128 characters> ⇌ three disacharide linked murein units (tetrapeptide crosslinked tetrapeptide (A2pm->D-ala), one uncrosslinked tetrapaptide) (mid... <Preview truncated at 128 characters> in the cytosol. murein D,D-endopeptidase (murein4px4px4p) (periplasm), encoded by Subdoligranulum_variabile_DSM_15176.fna_assembly.RAST.CDS.2184 or Subdoligranulum_variabile_DSM_15176.fna_assembly.RAST.CDS.2062.
- D-Glucosamine 1-phosphate ⇌ D-Glucosamine 6-phosphate in the cytosol. phosphoglucosamine mutase (EC 5.4.2.10), encoded by Subdoligranulum_variabile_DSM_15176.fna_assembly.RAST.CDS.2954.
- Glycerol 3-phosphate + Stearoyl-CoA (n-C18:0CoA) → 1-octadecanoyl-sn-glycerol 3-phosphate + CoA in the cytosol. Stearoyl-glycerol-3-phosphate O-acyltransferase, encoded by Subdoligranulum_variabile_DSM_15176.fna_assembly.RAST.CDS.2177.
- 1,2-Diacyl-sn-glycerol (dioctadecanoyl, n-C18:0) + UDPglucose → H+ + Monoglucosyl-1,2 distearoylglycerol + UDP in the cytosol. Stearoyl-UDP-glucosyltransferase monoglucosyl, no gene assigned.
- Monoglucosyl-1,2 distearoylglycerol + UDPglucose → Diglucosyl-1,2 distearoylglycerol + H+ + UDP in the cytosol. Stearoyl-UDP-glucosyltransferase diglucosyl, no gene assigned.
- 24 CDPglycerol + Diglucosyl-1,2 distearoylglycerol ⇌ 24 CMP + 24 H+ + Stearoyllipoteichoic acid (n=24), linked, unsubstituted in the cytosol. stearoyl-lipoteichoic acid synthesis (n=24), linked, unsubstituted, no gene assigned.
- Stearoyllipoteichoic acid (n=24), linked, unsubstituted + 24 UDPglucose ⇌ 24 H+ + Stearoyllipoteichoic acid (n=24), linked, glucose substituted + 24 UDP in the cytosol. Stearoyl-lipoteichoic acsd synthesis n=24 linked glucose substituted, no gene assigned.
- Stearoyllipoteichoic acid (n=24), linked, unsubstituted + 24 UDP-N-acetyl-alpha-D-glucosamine(2-) ⇌ 24 H+ + Stearoyllipoteichoic acid (n=24), linked, N-acetyl-D-glucosamine + 24 UDP in the cytosol. stearoyl-lipoteichoic acid synthesis (n=24), linked, N-acetylglucosamine substituted, no gene assigned.
- Glycerol 3-phosphate + Tetradecanoyl-CoA (n-C14:0CoA) ⇌ 1-tetradecanoyl-sn-glycerol 3-phosphate + CoA in the cytosol. Tetradecanoyl-CoA(myristoyl)-glycerol-3-phosphate O-acyltransferase, encoded by Subdoligranulum_variabile_DSM_15176.fna_assembly.RAST.CDS.2177.
- dTDP-4-dehydro-6-deoxy-alpha-D-glucose(2-) + L-glutamate → 2-Oxoglutarate + dTDP-4-amino-4,6-dideoxy-D-galactose in the cytosol. dTDP-4-amino-4,6-dideoxy-D-glucose transaminase (EC 2.6.1.59), encoded by Subdoligranulum_variabile_DSM_15176.fna_assembly.RAST.CDS.2972.
- dTDP-4-dehydro-6-deoxy-alpha-D-glucose(2-) → dTDP-4-dehydro-6-deoxy-L-mannose(2-) in the cytosol. DTDP-4-Dehydrorhamnose 3, 5-Epimerase (EC 5.1.3.13), encoded by Subdoligranulum_variabile_DSM_15176.fna_assembly.RAST.CDS.1228.
- GDP-L-rhamnose + NADP+ ⇌ GDP-4-oxo-L-rhamnose + H+ + NADPH in the cytosol. dTDP-6-deoxy-L-mannose:NADP+ 4-oxidoreductase, encoded by Subdoligranulum_variabile_DSM_15176.fna_assembly.RAST.CDS.2082 or Subdoligranulum_variabile_DSM_15176.fna_assembly.RAST.CDS.2999.
- D-Alanyl-D-alanine + ATP + UDP-N-acetylmuramoyl-L-alanyl-gamma-D-glutamyl-L-lysine ⇌ ADP + H+ + phosphate + UDP-N-acetylmuramoyl-L-alanyl-gamma-D-glutamyl-L-lysyl-D-alanyl-D-alanine in the cytosol. UDP-N-acetylmuramoyl-L-alanyl-D-glutamyl-L-lysine:alanyl-D-alanine, encoded by Subdoligranulum_variabile_DSM_15176.fna_assembly.RAST.CDS.2362.
- H+ + NADPH + UDP-N-acetyl-3-O-(1-carboxyvinyl)-D-glucosamine → NADP+ + UDP-N-acetylmuramate in the cytosol. UDP-N-acetylenolpyruvoylglucosamine reductase (EC 1.3.1.98), encoded by Subdoligranulum_variabile_DSM_15176.fna_assembly.RAST.CDS.1835.
- L-alanine + ATP + UDP-N-acetylmuramate → ADP + H+ + phosphate + UDP-N-acetylmuramoyl-L-alanine in the cytosol. UDP-N-acetylmuramoyl-L-alanine synthetase (EC 6.3.2.8), encoded by Subdoligranulum_variabile_DSM_15176.fna_assembly.RAST.CDS.2044.
- ATP + D-Glutamate + UDP-N-acetylmuramoyl-L-alanine → ADP + H+ + phosphate + UDP-N-acetylmuramoyl-L-alanyl-D-glutamate in the cytosol. UDP-N-acetylmuramoyl-L-alanyl-D-glutamate synthetase (EC 6.3.2.9), encoded by Subdoligranulum_variabile_DSM_15176.fna_assembly.RAST.CDS.2629.
- meso-2,6-Diaminoheptanedioate + ATP + UDP-N-acetylmuramoyl-L-alanyl-D-glutamate → ADP + H+ + phosphate + UDP-N-acetylmuramoyl-L-alanyl-D-gamma-glutamyl-meso-2,6-diaminopimelate in the cytosol. UDP-N-acetylmuramoyl-L-alanyl-D-glutamyl-meso-2,6-diaminopimelate synthetase (EC 6.3.2.13), encoded by Subdoligranulum_variabile_DSM_15176.fna_assembly.RAST.CDS.1113 or Subdoligranulum_variabile_DSM_15176.fna_assembly.RAST.CDS.200.
- D-Alanyl-D-alanine + ATP + UDP-N-acetylmuramoyl-L-alanyl-D-gamma-glutamyl-meso-2,6-diaminopimelate → ADP + H+ + phosphate + UDP-N-acetylmuramoyl-L-alanyl-D-glutamyl-meso-2,6-diaminopimeloyl-D-alanyl-D-alanine in the cytosol. UDP-N-acetylmuramoyl-L-alanyl-D-glutamyl-meso-2,6-diaminopimeloyl-D-alanyl-D-alanine synthetase (EC 6.3.2.10), encoded by Subdoligranulum_variabile_DSM_15176.fna_assembly.RAST.CDS.2362.